One subsystem of Model Exported from COBRA Toolbox (emilpaulitz/PCM), a genome-scale metabolic model of an organism or community that the file does not name: 39 reactions and 17 genes.

1. N6-(1,2-dicarboxyethyl)AMP AMP-lyase (fumarate-forming), EC 4.3.2.2
   adenylo-succinate + 1.83415 prot_G00265 → Adenosine 5-monophosphate + Fumarate  (chloroplast)
   Genes: ATIshikawa_1G41680
   Rhea 16853, 16854; KEGG R01083; MetaNetX MNXR190613

2. 2-(Nomega-L-arginino)succinate arginine-lyase (fumarate-forming) (reversible), EC 4.3.2.1
   L-Arginine + 2 H+, proton + Fumarate + 0.00456598 prot_G01221 → N-(L-Arginino)succinate  (chloroplast)
   Genes: ATIshikawa_5G19110
   Rhea 24020, 24021; KEGG R01086; MetaNetX MNXR138059

3. 2-(Nomega-L-arginino)succinate arginine-lyase (fumarate-forming), EC 4.3.2.1
   N-(L-Arginino)succinate + 0.00456598 prot_G01221 → L-Arginine + 2 H+, proton + Fumarate  (chloroplast)
   Genes: ATIshikawa_5G19110
   Rhea 24020, 24021; KEGG R01086; MetaNetX MNXR138059

4. L-glutamate:NAD+ oxidoreductase (transaminating), EC 1.4.1.14
   NADH + alpha-Ketoglutarate, 2-Oxoglutarate + Glutamine + H+, proton + 0.801635 prot_G01292 → 2 Glutamate + NAD+  (chloroplast)
   Genes: ATIshikawa_5G52100
   Rhea 13753, 13754; KEGG R00093; MetaNetX MNXR100289

5. L-glutamate:NAD+ oxidoreductase (deaminating), EC 1.4.1.14, 1.4.1.2, 1.4.1.3
   H2O, water + Glutamate + NAD+ + 0.414779 prot_Q9LV03 → NADH + alpha-Ketoglutarate, 2-Oxoglutarate + H+, proton + Ammonia  (chloroplast)
   Genes: At5g53460
   Rhea 15133, 15134; KEGG R00243; MetaNetX MNXR144972
   Note: Imported from aragem model, gpr from Uniprot

6. L-glutamate:NADP+ oxidoreductase (transaminating), EC 1.4.1.13
   NADPH + alpha-Ketoglutarate, 2-Oxoglutarate + Glutamine + H+, proton + 1.33925 prot_G01292 → NADP+ + 2 Glutamate  (chloroplast)
   Genes: ATIshikawa_5G52100
   Rhea 15501, 15502; KEGG R00114; MetaNetX MNXR100291

7. L-glutamate:NADP+ oxidoreductase (deaminating), EC 1.4.1.13, 1.4.1.3, 1.4.1.4
   H2O, water + NADP+ + Glutamate + 0.44695 prot_standard → NADPH + alpha-Ketoglutarate, 2-Oxoglutarate + H+, proton + Ammonia  (chloroplast)
   Rhea 11612, 11613; KEGG R00248; MetaNetX MNXR100086
   Note: Imported from aragem model, gpr from Uniprot

8. L-glutamate:NAD+ oxidoreductase (deaminating) (reversible), EC 1.4.1.14, 1.4.1.2, 1.4.1.3
   NADH + alpha-Ketoglutarate, 2-Oxoglutarate + H+, proton + Ammonia + 0.168154 prot_Q9LV03 → H2O, water + Glutamate + NAD+  (chloroplast)
   Genes: At5g53460
   Rhea 15133, 15134; KEGG R00243; MetaNetX MNXR144972
   Note: Imported from aragem model, gpr from Uniprot

9. carbon-dioxide:ammonia ligase (ADP-forming,carbamate-phosphorylating), EC 6.3.4.16
   H2O, water + 2 Adenosine 5-triphosphate + CO2, carbon dioxide + Ammonia + 6.30003 prot_Q42601 → 2 Adenosine 5-diphosphate + Orthophosphate + 3 H+, proton + Carbamoyl phosphate  (chloroplast)
   Genes: At1g29900
   KEGG R00149; MetaNetX MNXR96884
   Note: Imported from aragem model, gpr from Uniprot

10. L-glutamate:NADP+ oxidoreductase (deaminating) (reversible), EC 1.4.1.13, 1.4.1.3, 1.4.1.4
   NADPH + alpha-Ketoglutarate, 2-Oxoglutarate + H+, proton + Ammonia + 0.44695 prot_standard → H2O, water + NADP+ + Glutamate  (chloroplast)
   Rhea 11612, 11613; KEGG R00248; MetaNetX MNXR100086
   Note: Imported from aragem model, gpr from Uniprot

11. L-glutamine amidohydrolase, EC 1.4.7.1, 2.6.1.85, 6.3.4.2, 6.3.5.5
   H2O, water + Glutamine + 2.95947 prot_G00557 → Glutamate + Ammonia  (chloroplast)
   Genes: ATIshikawa_2G28230
   Rhea 15889, 15890; KEGG R00256; MetaNetX MNXR100030

12. L-glutamate 1-carboxy-lyase (4-aminobutanoate-forming), EC 4.1.1.15
   Glutamate + H+, proton + 0.44695 prot_standard → 4-Aminobutanoate + CO2, carbon dioxide  (chloroplast)
   Rhea 17785, 17786; KEGG R00261; MetaNetX MNXR95942
   Note: Evidence and GPR from Uniprot or BRENDA

13. 4-aminobutanoate:2-oxoglutarate aminotransferase, EC 2.6.1.19
   alpha-Ketoglutarate, 2-Oxoglutarate + H+, proton + 4-Aminobutanoate + 0.44695 prot_standard → Glutamate + Succinate semialdehyde  (chloroplast)
   Rhea 23352, 23353; KEGG R01648; MetaNetX MNXR95186
   Note: Evidence and GPR from Uniprot or BRENDA

14. L-Aspartate:2-oxoglutarate aminotransferase (reversible), EC 2.6.1.1
   Glutamate + Oxaloacetate + 0.0205236 prot_G00450 → alpha-Ketoglutarate, 2-Oxoglutarate + Aspartate  (chloroplast)
   Genes: ATIshikawa_2G22170
   Rhea 21824, 21825; KEGG R00355; MetaNetX MNXR192556

15. L-Aspartate:2-oxoglutarate aminotransferase, EC 2.6.1.1
   alpha-Ketoglutarate, 2-Oxoglutarate + Aspartate + 0.0205236 prot_G00450 → Glutamate + Oxaloacetate  (chloroplast)
   Genes: ATIshikawa_2G22170
   Rhea 21824, 21825; KEGG R00355; MetaNetX MNXR192556

16. L-Aspartate:2-oxoglutarate aminotransferase (reversible), EC 2.6.1.1
   Glutamate + Oxaloacetate + 0.0206122 prot_G00972 → alpha-Ketoglutarate, 2-Oxoglutarate + Aspartate  (chloroplast)
   Genes: ATIshikawa_4G39510
   Rhea 21824, 21825; KEGG R00355; MetaNetX MNXR192556

17. L-Aspartate:2-oxoglutarate aminotransferase, EC 2.6.1.1
   alpha-Ketoglutarate, 2-Oxoglutarate + Aspartate + 0.0206122 prot_G00972 → Glutamate + Oxaloacetate  (chloroplast)
   Genes: ATIshikawa_4G39510
   Rhea 21824, 21825; KEGG R00355; MetaNetX MNXR192556

18. 5-phosphoribosylamine:diphosphate phospho-alpha-D-ribosyltransferase (glutamate-amidating), EC 2.4.2.14
   Diphosphate, Pyrophosphate + Glutamate + 5-phospho-beta-D-ribosylaminium + 0.00689183 prot_G00429 → H2O, water + Glutamine + 5-Phosphoribosyl 1-pyrophosphate  (chloroplast)
   Genes: ATIshikawa_2G16880
   Rhea 14905, 14906; KEGG R01072; MetaNetX MNXR188137

19. L-glutamine amidohydrolase, EC 1.4.7.1, 2.6.1.85, 6.3.4.2, 6.3.5.5
   H2O, water + Glutamine + 5.08203 prot_G00573 → Glutamate + Ammonia  (chloroplast)
   Genes: ATIshikawa_2G40420
   Rhea 15889, 15890; KEGG R00256; MetaNetX MNXR100030

20. 5-phosphoribosylamine:diphosphate phospho-alpha-D-ribosyltransferase (glutamate-amidating), EC 2.4.2.14
   Diphosphate, Pyrophosphate + Glutamate + 5-phospho-beta-D-ribosylaminium + 0.00678045 prot_G01106 → H2O, water + Glutamine + 5-Phosphoribosyl 1-pyrophosphate  (chloroplast)
   Genes: ATIshikawa_4G42310
   Rhea 14905, 14906; KEGG R01072; MetaNetX MNXR188137

21. L-glutamine amidohydrolase, EC 1.4.7.1, 2.6.1.85, 6.3.4.2, 6.3.5.5
   H2O, water + Glutamine + 5.05549 prot_G01245 → Glutamate + Ammonia  (chloroplast)
   Genes: ATIshikawa_5G12980
   Rhea 15889, 15890; KEGG R00256; MetaNetX MNXR100030

22. 5-phosphoribosylamine:diphosphate phospho-alpha-D-ribosyltransferase (glutamate-amidating), EC 2.4.2.14
   Diphosphate, Pyrophosphate + Glutamate + 5-phospho-beta-D-ribosylaminium + 0.00646167 prot_G00945 → H2O, water + Glutamine + 5-Phosphoribosyl 1-pyrophosphate  (chloroplast)
   Genes: ATIshikawa_4G46330
   Rhea 14905, 14906; KEGG R01072; MetaNetX MNXR188137

23. L-glutamine amidohydrolase, EC 1.4.7.1, 2.6.1.85, 6.3.4.2, 6.3.5.5
   H2O, water + Glutamine + 6.92771 prot_G01292 → Glutamate + Ammonia  (chloroplast)
   Genes: ATIshikawa_5G52100
   Rhea 15889, 15890; KEGG R00256; MetaNetX MNXR100030

24. 4-aminobutanoate:2-oxoglutarate aminotransferase (reversible), EC 2.6.1.19
   Glutamate + Succinate semialdehyde + 0.44695 prot_standard → alpha-Ketoglutarate, 2-Oxoglutarate + H+, proton + 4-Aminobutanoate  (chloroplast)
   Rhea 23352, 23353; KEGG R01648; MetaNetX MNXR95186
   Note: Evidence and GPR from Uniprot or BRENDA

25. 2-oxoglutaramate amidohydrolase, EC 3.5.1.111, 3.5.1.3
   H2O, water + 2-Oxoglutaramate + 0.0577463 prot_Q8RUF8 → alpha-Ketoglutarate, 2-Oxoglutarate + H+, proton + Ammonia  (chloroplast)
   Genes: At5g12040
   Rhea 32963, 32964; KEGG R00269; MetaNetX MNXR105306
   Note: Imported from aragem model, gpr from Uniprot

26. 2-oxosuccinamate amidohydrolase, EC 3.5.1.3
   H2O, water + 2-Oxosuccinamate + 9.74155 prot_Q8RUF8 → Oxaloacetate + H+, proton + Ammonia  (chloroplast)
   Genes: At5g12040
   Rhea 59412, 59413; KEGG R00348; MetaNetX MNXR106485
   Note: Imported from aragem model, gpr from Uniprot

27. Asp aminotransferase, EC 2.6.1.12
   Oxaloacetate + L-Alanine + 0.0917267 prot_G00450 → Pyruvate + Aspartate  (chloroplast)
   Genes: ATIshikawa_2G22170
   Rhea 77347, 77348; KEGG R00400; MetaNetX MNXR96100

28. Asp aminotransferase (reversible), EC 2.6.1.12
   Pyruvate + Aspartate + 0.16866 prot_G00450 → Oxaloacetate + L-Alanine  (chloroplast)
   Genes: ATIshikawa_2G22170
   Rhea 77347, 77348; KEGG R00400; MetaNetX MNXR96100

29. Asp aminotransferase, EC 2.6.1.12
   Oxaloacetate + L-Alanine + 0.00407142 prot_G00972 → Pyruvate + Aspartate  (chloroplast)
   Genes: ATIshikawa_4G39510
   Rhea 77347, 77348; KEGG R00400; MetaNetX MNXR96100

30. Asp aminotransferase (reversible), EC 2.6.1.12
   Pyruvate + Aspartate + 0.00851178 prot_G00972 → Oxaloacetate + L-Alanine  (chloroplast)
   Genes: ATIshikawa_4G39510
   Rhea 77347, 77348; KEGG R00400; MetaNetX MNXR96100

31. L-Aspartic acid:oxygen oxidoreductase (deaminating), EC 1.4.3.16
   H2O, water + O2, oxygen + Aspartate + 1.56284 prot_G01321 → Hydrogen peroxide + Oxaloacetate + Ammonia  (chloroplast)
   Genes: ATIshikawa_5G22480
   Rhea 19025, 19026; KEGG R00357; MetaNetX MNXR154806

32. L-aspartate:L-glutamine amido-ligase (AMP-forming), EC 6.3.5.4
   H2O, water + Adenosine 5-triphosphate + Aspartate + Glutamine + 0.44695 prot_standard → Adenosine 5-monophosphate + Diphosphate, Pyrophosphate + Glutamate + H+, proton + L-Asparagine  (chloroplast)
   Rhea 12228, 12229; KEGG R00578; MetaNetX MNXR153021

33. L-asparagine amidohydrolase, EC 3.5.1.1, 3.5.1.38, 3.5.5.4
   H2O, water + L-Asparagine + 0.44695 prot_standard → Aspartate + Ammonia  (chloroplast)
   Rhea 21016, 21017; KEGG R00485; MetaNetX MNXR192440
   Note: Evidence and GPR from Uniprot or BRENDA

34. L-Citrulline:L-aspartate ligase (AMP-forming), EC 6.3.4.5
   Adenosine 5-triphosphate + Aspartate + L-Citrulline + 0.722911 prot_G00932 → Adenosine 5-monophosphate + Diphosphate, Pyrophosphate + N-(L-Arginino)succinate  (chloroplast)
   Genes: ATIshikawa_4G32320
   Rhea 10932, 10933; KEGG R01954; MetaNetX MNXR138060

35. succinate-semialdehyde:NAD+ oxidoreductase, EC 1.2.1.16, 1.2.1.24
   H2O, water + Succinate semialdehyde + NAD+ + 0.44695 prot_standard → NADH + Succinate + H+, proton  (chloroplast)
   Rhea 13217, 13218; KEGG R00713; MetaNetX MNXR104540
   Note: Evidence and GPR from Uniprot or BRENDA

36. 5-phosphoribosylamine:diphosphate phospho-alpha-D-ribosyltransferase (glutamate-amidating) (reversible), EC 2.4.2.14
   H2O, water + Glutamine + 5-Phosphoribosyl 1-pyrophosphate + 0.00689183 prot_G00429 → Diphosphate, Pyrophosphate + Glutamate + 5-phospho-beta-D-ribosylaminium  (chloroplast)
   Genes: ATIshikawa_2G16880
   Rhea 14905, 14906; KEGG R01072; MetaNetX MNXR188137

37. 5-phosphoribosylamine:diphosphate phospho-alpha-D-ribosyltransferase (glutamate-amidating) (reversible), EC 2.4.2.14
   H2O, water + Glutamine + 5-Phosphoribosyl 1-pyrophosphate + 0.00678045 prot_G01106 → Diphosphate, Pyrophosphate + Glutamate + 5-phospho-beta-D-ribosylaminium  (chloroplast)
   Genes: ATIshikawa_4G42310
   Rhea 14905, 14906; KEGG R01072; MetaNetX MNXR188137

38. 5-phosphoribosylamine:diphosphate phospho-alpha-D-ribosyltransferase (glutamate-amidating) (reversible), EC 2.4.2.14
   H2O, water + Glutamine + 5-Phosphoribosyl 1-pyrophosphate + 0.00646167 prot_G00945 → Diphosphate, Pyrophosphate + Glutamate + 5-phospho-beta-D-ribosylaminium  (chloroplast)
   Genes: ATIshikawa_4G46330
   Rhea 14905, 14906; KEGG R01072; MetaNetX MNXR188137

39. N6-(1,2-dicarboxyethyl)AMP AMP-lyase (fumarate-forming), EC 4.3.2.2
   adenylo-succinate + 1.85452 prot_G00999 → Adenosine 5-monophosphate + Fumarate  (chloroplast)
   Genes: ATIshikawa_4G26090
   Rhea 16853, 16854; KEGG R01083; MetaNetX MNXR190613

Genes: ATIshikawa_5G52100, At1g29900, At5g53460, ATIshikawa_2G28230, ATIshikawa_2G40420, ATIshikawa_5G12980, At5g12040, ATIshikawa_2G22170, ATIshikawa_4G39510, ATIshikawa_5G22480, ATIshikawa_2G16880, ATIshikawa_4G42310, ATIshikawa_4G46330, ATIshikawa_1G41680, ATIshikawa_4G26090, ATIshikawa_5G19110, ATIshikawa_4G32320

Subsystem: Alanine, aspartate and glutamate metabolism